A KEGG organism pathway
Organism: Francisella sp. LA112445 (Prokaryotes > Bacteria > other Gammaproteobacteria > Francisella)
The steps and any description are KEGG's general ones. This genome's genes are matched to them by orthology.

Reactions:
* L-Tyrosine <=> 3-(4-Hydroxyphenyl)pyruvate. L-Tyrosine + 2-Oxoglutarate <=> 3-(4-Hydroxyphenyl)pyruvate + L-Glutamate (R00734, EC 2.6.1.1, 2.6.1.9). Catalysed by aspartate aminotransferase: FIP56_01550, FIP56_02080, FIP56_04860; histidinol-phosphate aminotransferase: hisC (FIP56_06725).
* Prephenate => 3-(4-Hydroxyphenyl)pyruvate. Prephenate + NAD+ <=> 3-(4-Hydroxyphenyl)pyruvate + CO2 + NADH + H+ (R01728, EC 1.3.1.12). Catalysed by chorismate mutase / prephenate dehydrogenase: tyrA (FIP56_00175).

This pathway is Novobiocin biosynthesis - Francisella sp. LA112445.
KEGG pathway frl00401
Class: Metabolism > Biosynthesis of other secondary metabolites
